One subsystem of 2015_04_30_model (marichards/methanococcus), a genome-scale metabolic model of an organism or community that the file does not name: 4 reactions and 1 gene.
The model file names no subsystems; reactions are grouped by the subsystem or pathway that their identifiers have in BiGG, VMH, KEGG or MetaCyc, so a group may be only a fragment of its pathway.

1. Propinol adenylate:CoA ligase (AMP-forming), EC 6.2.1.1, 6.2.1.17
   CoA + Propionyladenylate → AMP + Propionyl-CoA  (cytosol)
   Genes: mmp0148

2. Propanoate:CoA ligase (ADP-forming), EC 6.2.1.13
   CoA + ATP + Propionate ⇌ Phosphate + ADP + Propionyl-CoA  (cytosol)
   Genes: mmp0148

3. Propanoate:CoA ligase (AMP-forming), EC 6.2.1.1, 6.2.1.17
   PPi + Propionyladenylate → H + ATP + Propionate  (cytosol)
   Genes: mmp0148

4. Malonyl-CoA:pyruvate carboxyltransferase, EC 2.1.3.1
   Acetyl-CoA + Oxaloacetate → Pyruvate + Malonyl-CoA  (cytosol)

Subsystem: Propanoate metabolism